One subsystem of 1414851.3 (emmamglass/ProbioticsAndWomensHealth), a genome-scale metabolic model of Pelistega indica: 11 reactions and 17 genes.
The model file names no subsystems; reactions are grouped by the subsystem or pathway that their identifiers have in BiGG, VMH, KEGG or MetaCyc, so a group may be only a fragment of its pathway.
The model names genes by KEGG entries, such as ctm:Cabther_A1999. These are probably homologs, not this organism's own genes.

1. 2-Aminoadipic Aminotransferase, EC 2.6.1.39
   L-2-Aminoadipate + 2-Oxoglutarate ⇌ 2-Oxoadipate + L-Glutamate  (cytosol)
   Genes: ctm:Cabther_A1999 or pft:JBW_04222 or amim:MIM_c13130 or pste:PSTEL_19660

2. N-Succinyl-L-2,6-Diaminoheptanedioate:2-Oxoglutarate Amino-Transferase, EC 2.6.1.17
   N-Succinyl-L-2,6-diaminopimelate + 2-Oxoglutarate ⇌ N-Succinyl-L-2-amino-6-oxopimelate + L-Glutamate  (cytosol)
   Genes: cdn:BN940_01046 or amim:MIM_c16880

3. Succinyl-Coa:2,3,4,5-Tetrahydropyridine-2,6-Dicarboxylate N-Succinyltransferase, EC 2.3.1.117
   tetrahydrodipicolinate + H2O + Succinyl-CoA ⇌ N-Succinyl-L-2-amino-6-oxopimelate + CoA  (cytosol)
   Genes: amim:MIM_c16870

4. N-Succinyl-LL-2,6-diaminoheptanedioate amidohydrolase, EC 3.5.1.18
   N-Succinyl-L-2,6-diaminopimelate + H2O ⇌ Succinate + LL-2,6-Diaminopimelate  (cytosol)
   Genes: pud:G9Q38_09845

5. DAPE, EC 5.1.1.7
   LL-2,6-Diaminopimelate ⇌ meso-2,6-Diaminopimelate  (cytosol)
   Genes: amim:MIM_c05160

6. DAP-decarboxylase, EC 4.1.1.20
   meso-2,6-Diaminopimelate + H+ → L-Lysine + CO2  (cytosol)
   Genes: our:CEQ07_00275

7. Udp-N-Acetylmuramoyl-L-Alanyl-D-Glutamate:(L)-Meso-2,6-Diaminoheptanedioate Gamma-Ligase (Adp-Forming), EC 6.3.2.13
   ATP + meso-2,6-Diaminopimelate + UDP-N-acetylmuramoyl-L-alanyl-D-glutamate → UDP-N-acetylmuramoyl-L-alanyl-D-gamma-glutamyl-meso-2-6-diaminopimelate + ADP + Phosphate + H+  (cytosol)
   Genes: tat:KUM_0615

8. UDP-N-acetylmuramoyl-L-alanyl-D-glutamyl-meso-2,6-diaminopimeloyl-D-alanyl-D-alanine synthetase, EC 6.3.2.10, 6.3.2.15
   Ala-Ala + UDP-N-acetylmuramoyl-L-alanyl-D-gamma-glutamyl-meso-2-6-diaminopimelate + ATP ⇌ UDP-N-acetylmuramoyl-L-alanyl-D-glutamyl-6-carboxy-L-lysyl-D-alanyl- D-alanine + ADP + Phosphate + H+  (cytosol)
   Genes: kim:G3T16_04170 or hmo:HM1_1592 or tat:KUM_0615 or halk:CUU95_12670

9. Ll-Dap Aminotransferase, EC 2.6.1.83
   2-Oxoglutarate + LL-2,6-Diaminopimelate → H2O + L-Glutamate + H+ + tetrahydrodipicolinate  (cytosol)
   Genes: calo:Cal7507_1018 or tpz:Tph_c14370

10. (S)-2,3,4,5-tetrahydropyridine-2,6-dicarboxylate:NAD(P)+ oxidoreductase, EC 1.3.1.26
   NAD + tetrahydrodipicolinate ⇌ Dihydrodipicolinate + NADH + H+  (cytosol)
   Genes: amim:MIM_c11470

11. (S)-2,3,4,5-tetrahydropyridine-2,6-dicarboxylate:NAD(P)+ oxidoreductase, EC 1.3.1.26
   NADP + tetrahydrodipicolinate ⇌ NADPH + H+ + Dihydrodipicolinate  (cytosol)
   Genes: amim:MIM_c11470

Genes: our:CEQ07_00275, ctm:Cabther_A1999, pft:JBW_04222, amim:MIM_c13130, pste:PSTEL_19660, cdn:BN940_01046, amim:MIM_c16880, amim:MIM_c05160, kim:G3T16_04170, hmo:HM1_1592, tat:KUM_0615, halk:CUU95_12670, amim:MIM_c16870, amim:MIM_c11470, calo:Cal7507_1018, tpz:Tph_c14370, pud:G9Q38_09845

Subsystem: Lysine biosynthesis